Pathway: Ascorbate and aldarate metabolism - Vibrio cholerae O1 M66-2
KEGG pathway vcm00053
Organism: Vibrio cholerae O1 M66-2 (Prokaryotes > Bacteria > other Gammaproteobacteria > Vibrio)
Derived from the reference map by orthology, which does not show that the pathway is active here.
Class: Metabolism > Carbohydrate metabolism

Ascorbate degradation, ascorbate => D-xylulose-5P (module M00550, complete in this genome):
Step 1: Ascorbate => L-Ascorbate 6-phosphate. Protein N(pi)-phospho-L-histidine + Ascorbate <=> Protein histidine + L-Ascorbate 6-phosphate (R07671, EC 2.7.1.194). Catalysed by ascorbate PTS system EIIA or EIIAB component: VCM66_A0241; ascorbate PTS system EIIB component: sgaT (VCM66_A0242).
Step 2: L-Ascorbate 6-phosphate => 3-Dehydro-L-gulonate 6-phosphate. L-Ascorbate 6-phosphate + H2O <=> 3-Dehydro-L-gulonate 6-phosphate (R07677, EC 3.1.1.-). Catalysed by L-ascorbate 6-phosphate lactonase: VCM66_A0244.
Step 3: 3-Dehydro-L-gulonate 6-phosphate => L-Xylulose 5-phosphate. 3-Dehydro-L-gulonate 6-phosphate + H+ <=> L-Xylulose 5-phosphate + CO2 (R07125, EC 4.1.1.85). Catalysed by 3-dehydro-L-gulonate-6-phosphate decarboxylase: VCM66_A0238.
Step 4: L-Xylulose 5-phosphate => L-Ribulose 5-phosphate. L-Ribulose 5-phosphate <=> L-Xylulose 5-phosphate (R03244, EC 5.1.3.22). Catalysed by L-ribulose-5-phosphate 3-epimerase: VCM66_A0237.
Step 5: L-Ribulose 5-phosphate <=> D-Xylulose 5-phosphate (R05850, EC 5.1.3.4). Catalysed by L-ribulose-5-phosphate 4-epimerase: VCM66_A0240.

Further reactions:
* UDP-glucose => UDP-glucuronate. UDP-glucose + H2O + 2 NAD+ <=> UDP-glucuronate + 2 NADH + 2 H+ (R00286, EC 1.1.1.22). Catalysed by UDPglucose 6-dehydrogenase: ugd (VCM66_A0739).
* D-Glucuronolactone <=> D-Glucarate. D-Glucuronolactone + NAD+ + 2 H2O <=> D-Glucarate + NADH + H+ (R02957, EC 1.2.1.3). Catalysed by aldehyde dehydrogenase (NAD+): aldA-1 (VCM66_0777).
* 2,5-Dioxopentanoate <=> 2-Oxoglutarate. 2,5-Dioxopentanoate + NADP+ + H2O <=> 2-Oxoglutarate + NADPH + H+ (R00264, EC 1.2.1.3). Catalysed by aldehyde dehydrogenase (NAD+): aldA-1.

Modules complete in this genome:
* Ascorbate degradation, ascorbate => D-xylulose-5P (M00550)
